One subsystem of Arnold2014_fum2_Cold_Loopless_100220 (HAHerrmann/FluxSamplingCol0Fum2), a genome-scale metabolic model of Arabidopsis thaliana: 5 reactions and 3 genes.

- NAD+ + Proline => 2 H+, proton + 1-Pyrroline-5-carboxylate + NADH in the mitochondrion. Pro dehydrogenase (EC 1.5.99.8), encoded by ERD5 [AT3G30775] or AT5G38710.
- NAD+ + 2 H2O, water + 1-Pyrroline-5-carboxylate => NADH + H+, proton + Glutamate in the mitochondrion. P5C dehydrogenase (EC 1.5.1.12), encoded by ALDH12A1 [AT5G62530].
- NADP+ + 2 H2O, water + 1-Pyrroline-5-carboxylate => NADPH + H+, proton + Glutamate in the mitochondrion. P5C dehydrogenase (EC 1.5.1.12), encoded by ALDH12A1 [AT5G62530]. Closed in the default model.
- Proline + NADP+ => NADPH + 1-Pyrroline-5-carboxylate + 2 H+, proton in the mitochondrion. Pro dehydrogenase (EC 1.5.99.8), encoded by ERD5 [AT3G30775] or AT5G38710.
- 2 H2O, water + 1-Pyrroline-5-carboxylate + NAD+ => H+, proton + NADH + Glutamate in the chloroplast. P5C dehydrogenase (EC 1.5.1.12), encoded by ALDH12A1 [AT5G62530]. Closed in the default model.

Genes: ERD5, AT5G38710, ALDH12A1

Subsystem: proline degradation